# Carbon fixation pathways in prokaryotes - Lactococcus sp. KTH0-1S
KEGG pathway lakt00720
Organism: Lactococcus sp. KTH0-1S (Prokaryotes > Bacteria > Bacilli > Lactococcus)
Projected from a reference pathway through KEGG orthologs, so not all of it need apply to this organism.
Only part of this genome's gene assignments is listed here.
Class: Metabolism > Energy metabolism

Carbon fixation is an important pathway for autotrophs living in various environments. Plants and cyanobacteria fix CO2 as organic compounds using solar energy mainly by the reductive pentose phosphate cycle (also called Calvin cycle, Calvin-Benson cycle, or Calvin-Benson-Bassham cycle). There are, at least, five additional carbon fixation pathways known to exist in autotrophic bacteria and archaea, which differ in reducing compounds, energy source, and oxygen sensitivity of enzymes. (i) The reductive citric acid cycle (Arnon-Buchanan cycle) is found in microaerophiles and anaerobes, such as green sulfur bacteria. In one complete turn of this cycle, four molecules of CO2 are fixed by the enzymes that are sensitive to oxygen, resulting in the production of one molecule of oxaloacetate, which is itself an intermediate of the cycle. (ii) The reductive acetyl-CoA pathway (Wood-Ljungdahl pathway) is found in strictly anaerobic bacteria and archaea (Proteobacteria, Planctomycetes, Spirochaetes, and Euryarchaeota), some of which are methane-forming. A bifunctional enzyme, carbon monoxide dehydrogenase/acetyl-CoA synthase, catalyzes the reactions from CO2 to CO and from CO2 to a methyl group, and then to generate acetyl-CoA. (iii) The 3-hydroxypropionate bicycle is found in some green non-sulphur bacteria of the family Chloroflexaceae. In one complete turn of this bicycle, three molecules of bicarbonate are converted into one molecule of pyruvate. In addition, this bicycle provides the secondary benefit of useful intermediates for biosynthesis: acetyl-CoA, glyoxylate, and succinyl-CoA. (iv) The hydroxypropionate-hydroxybutyrate cycle is found in aerobic Crenarchaeota, Acidianus, Metallosphaera, and Sulfolobales. Some of the intermediates and the carboxylation reactions are the same as in the 3-hydroxypropionate bicycle. One complete turn of this cycle generates two molecules of acetyl-CoA, one of which is reutilized in the the cycle and the other is removed for cell material biosynthesis. (v) The dicarboxylate-hydroxybutyrate cycle was named after its intermediates: succinate (a kind of dicarboxylate) and hydroxybutyrate. This cycle has been found only in Ignicoccus hospitals, a strictly anaerobic hyperthermophilic archaea. Recent genome study suggests that this cycle may exist in Desulfurococcales (to which Ignicoccus belongs) and Thermoproteales (a taxon close to the origin of archaea). The first half of the cycle, from acetyl-CoA to succinate-CoA, corresponds to the reductive citric acid cycle and the latter half of the cycle, from succinate-CoA to two molecules of acetyl-CoA, corresponds to the hydroxypropionate-hydroxybutyrate cycle.

## Reactions
- Acetyl-CoA => Malonyl-CoA. ATP + Acetyl-CoA + HCO3- <=> ADP + Orthophosphate + Malonyl-CoA (R00742, EC 6.4.1.2). Catalysed by acetyl-CoA carboxylase, biotin carboxylase subunit: accC (ACRYLU_04010); acetyl-CoA carboxylase carboxyl transferase subunit beta: accD (ACRYLU_04015); acetyl-CoA carboxylase biotin carboxyl carrier protein: accB (ACRYLU_03995).
- Acetyl-CoA => Pyruvate. 2 Reduced ferredoxin + Acetyl-CoA + CO2 + 2 H+ <=> 2 Oxidized ferredoxin + Pyruvate + CoA (R01196, EC 1.2.7.1). Catalysed by pyruvate-ferredoxin/flavodoxin oxidoreductase: nifJ (ACRYLU_02105).
- Acetyl-CoA => Pyruvate. Pyruvate + CoA + Oxidized flavodoxin <=> Acetyl-CoA + CO2 + Reduced flavodoxin (R10866, EC 1.2.8.1). Catalysed by pyruvate-ferredoxin/flavodoxin oxidoreductase: nifJ.
- 2-Oxoglutarate => Isocitrate. Isocitrate + NADP+ <=> 2-Oxoglutarate + CO2 + NADPH + H+ (R00267, EC 1.1.1.42). Catalysed by isocitrate dehydrogenase: icd (ACRYLU_03255).
- 5,10-Methylenetetrahydrofolate => 5-Methyltetrahydrofolate. 5-Methyltetrahydrofolate + NAD+ <=> 5,10-Methylenetetrahydrofolate + NADH + H+ (R07168, EC 1.5.1.54). Catalysed by methylenetetrahydrofolate reductase (NADH): metF (ACRYLU_06105).
- Acetyl-CoA <=> Acetyl phosphate. Acetyl-CoA + Orthophosphate <=> CoA + Acetyl phosphate (R00230, EC 2.3.1.8). Catalysed by phosphate acetyltransferase: pta (ACRYLU_08130).

## Modules complete in this genome
- Phosphate acetyltransferase-acetate kinase pathway, acetyl-CoA => acetate (M00579)
